One subsystem of iE2348C_1286 (pascalaldo/bigg_models_data), a genome-scale metabolic model of an organism or community that the file does not name: 165 reactions and 148 genes.
The model file names no subsystems; reactions are grouped by the subsystem or pathway that their identifiers have in BiGG, VMH, KEGG or MetaCyc, so a group may be only a fragment of its pathway.

1. arabinose-5-phosphate isomerase, EC 5.3.1.13
   D-Ribulose 5-phosphate ⇌ D-Arabinose 5-phosphate  (cytosol)
   Genes: E2348C_3476 or E2348C_2965

2. alpha-amylase
   1,4-alpha-D-glucan → Maltohexaose  (cytosol)
   Genes: E2348C_2045

3. Amylomaltase (maltohexaose), EC 2.4.1.25
   Maltose + Maltohexaose → D-Glucose + Maltoheptaose  (cytosol)
   Genes: E2348C_3661

4. xylose isomerase, EC 5.3.1.5
   D-Glucose ⇌ D-Fructose  (cytosol)
   Genes: E2348C_3817

5. hexokinase (D-fructose:ATP), EC 2.7.1.1, 2.7.1.4
   ATP + D-Fructose → ADP + D-Fructose 6-phosphate + H+  (cytosol)
   Genes: E2348C_0330

6. Allulose 6-phosphate epimerase, EC 5.1.3, 5.1.3.-
   Allulose 6-phosphate ⇌ D-Fructose 6-phosphate  (cytosol)
   Genes: E2348C_4414

7. D-fructose 6-phosphate phosphatase
   D-Fructose 6-phosphate + H2O → D-Fructose + Phosphate  (cytosol)
   Genes: E2348C_0773

8. mannitol-1-phosphate 5-dehydrogenase, EC 1.1.1.17
   D-Mannitol 1-phosphate + NAD+ ⇌ D-Fructose 6-phosphate + H+ + NADH  (cytosol)
   Genes: E2348C_3846

9. mannose-6-phosphate isomerase, EC 5.3.1.8
   D-Mannose 6-phosphate ⇌ D-Fructose 6-phosphate  (cytosol)
   Genes: E2348C_1698

10. Maltodextrin glucosidase (maltoheptaose), EC 3.2.1.20
   H2O + Maltoheptaose → D-Glucose + Maltohexaose  (cytosol)
   Genes: E2348C_0338

11. Maltodextrin glucosidase (maltohexaose), EC 3.2.1.20
   H2O + Maltohexaose → D-Glucose + Maltopentaose  (cytosol)
   Genes: E2348C_0338

12. Amylomaltase (maltopentaose), EC 2.4.1.25
   Maltose + Maltopentaose → D-Glucose + Maltohexaose  (cytosol)
   Genes: E2348C_3661

13. Maltodextrin phosphorylase (maltohexaose), EC 2.4.1.1
   Maltohexaose + Phosphate ⇌ D-Glucose 1-phosphate + Maltopentaose  (cytosol)
   Genes: E2348C_3662

14. Maltodextrin phosphorylase (maltopentaose), EC 2.4.1.1
   Maltopentaose + Phosphate ⇌ D-Glucose 1-phosphate + Maltotetraose  (cytosol)
   Genes: E2348C_3662

15. Maltodextrin phosphorylase (maltoheptaose), EC 2.4.1.1
   Maltoheptaose + Phosphate ⇌ D-Glucose 1-phosphate + Maltohexaose  (cytosol)
   Genes: E2348C_3662

16. phosphoglucomutase, EC 5.4.2.2, 5.4.2.5, 5.4.2.8
   D-Glucose 1-phosphate ⇌ D-Glucose 6-phosphate  (cytosol)
   Genes: E2348C_2958 or E2348C_0580

17. alpha,alpha-trehalose-phosphate synthase (UDP-forming), EC 2.4.1.15
   D-Glucose 6-phosphate + UDPglucose → H+ + alpha,alpha'-Trehalose 6-phosphate + UDP  (cytosol)
   Genes: E2348C_2017

18. trehalose-6-phosphate hydrolase, EC 3.2.1.122, 3.2.1.93
   H2O + alpha,alpha'-Trehalose 6-phosphate → D-Glucose 6-phosphate + D-Glucose  (cytosol)
   Genes: E2348C_4565

19. trehalose-phosphatase, EC 3.1.3.12
   H2O + alpha,alpha'-Trehalose 6-phosphate → Phosphate + Trehalose  (cytosol)
   Genes: E2348C_2018

20. alpha,alpha-trehalase, EC 3.2.1.28
   H2O + Trehalose → 2 D-Glucose  (cytosol)
   Genes: E2348C_3761

21. UDPglucose--hexose-1-phosphate uridylyltransferase, EC 2.7.7.12
   alpha-D-Galactose 1-phosphate + UDPglucose ⇌ D-Glucose 1-phosphate + UDPgalactose  (cytosol)
   Genes: E2348C_0635

22. UDPglucose 4-epimerase, EC 5.1.3.2
   UDPglucose ⇌ UDPgalactose  (cytosol)
   Genes: E2348C_0636

23. Amylomaltase (maltotetraose), EC 2.4.1.25
   Maltose + Maltotetraose → D-Glucose + Maltopentaose  (cytosol)
   Genes: E2348C_3661

24. Maltodextrin glucosidase (maltopentaose), EC 3.2.1.20, 3.2.1.74
   H2O + Maltopentaose → D-Glucose + Maltotetraose  (cytosol)
   Genes: E2348C_0338

25. Maltodextrin glucosidase (maltotetraose)
   H2O + Maltotetraose → D-Glucose + Maltotriose  (cytosol)
   Genes: E2348C_0338

26. Amylomaltase (maltotriose), EC 2.4.1.25
   Maltose + Maltotriose → D-Glucose + Maltotetraose  (cytosol)
   Genes: E2348C_3661

27. Maltodextrin glucosidase (maltotriose), EC 3.2.1.20
   H2O + Maltotriose → D-Glucose + Maltose  (cytosol)
   Genes: E2348C_0338

28. alpha-amylase (periplasm)
   1,4-alpha-D-glucan → Maltohexaose  (periplasm)
   Genes: E2348C_3823

29. Arbutin 6-phosphate glucohydrolase, EC 3.2.1.86
   Arbutin 6-phosphate + H2O → D-Glucose 6-phosphate + Hydroquinone  (cytosol)
   Genes: E2348C_3154

30. acetyl-CoA:acetoacetyl-CoA transferase, EC 2.8.3.8, 2.8.3.9
   Acetoacetate + Acetyl-CoA → Acetoacetyl-CoA + Acetate  (cytosol)
   Genes: E2348C_2366 and E2348C_2367

31. N-acetylmuramate 6-phosphate hydrolase, EC 4.2.1.126
   N-acetylmuramate 6-phosphate + H2O → N-Acetyl-D-glucosamine 6-phosphate + D-Lactate  (cytosol)
   Genes: E2348C_2613

32. N-acetylglucosamine-6-phosphate deacetylase, EC 3.5.1.25
   N-Acetyl-D-glucosamine 6-phosphate + H2O → Acetate + D-Glucosamine 6-phosphate  (cytosol)
   Genes: E2348C_0559

33. glucosamine-6-phosphate deaminase, EC 3.5.99.6
   D-Glucosamine 6-phosphate + H2O → D-Fructose 6-phosphate + Ammonium  (cytosol)
   Genes: E2348C_0560

34. N-acetylmannosamine 6-phosphate epimerase, EC 5.1.3.9
   N-Acetyl-D-mannosamine 6-phosphate ⇌ N-Acetyl-D-glucosamine 6-phosphate  (cytosol)
   Genes: E2348C_3495

35. N-Acetylneuraminate lyase, EC 4.1.3.3
   N-Acetylneuraminate → N-Acetyl-D-mannosamine + Pyruvate  (cytosol)
   Genes: E2348C_3497

36. N-acetyl-D-mannosamine kinase, EC 2.7.1.60
   N-Acetyl-D-mannosamine + ATP → N-Acetyl-D-mannosamine 6-phosphate + ADP + H+  (cytosol)
   Genes: E2348C_3494

37. 2-dehydro-3-deoxy-6-phosphogalactonate aldolase, EC 4.1.2.21, 4.1.2.55
   2-Dehydro-3-deoxy-D-galactonate 6-phosphate ⇌ Glyceraldehyde 3-phosphate + Pyruvate  (cytosol)
   Genes: E2348C_4004

38. Tagatose-bisphosphate aldolase, EC 4.1.2.40
   D-Tagatose 1,6-biphosphate ⇌ Dihydroxyacetone phosphate + Glyceraldehyde 3-phosphate  (cytosol)
   Genes: (E2348C_3416 and E2348C_3423) or (E2348C_2240 and E2348C_2241)

39. L-fuculose 1-phosphate aldolase, EC 4.1.2.17
   L-Fuculose 1-phosphate ⇌ Dihydroxyacetone phosphate + L-Lactaldehyde  (cytosol)
   Genes: E2348C_3004 or E2348C_3067

40. glycerol-3-phosphate dehydrogenase (NADP), EC 1.1.1.94
   Glycerol 3-phosphate + NADP+ ⇌ Dihydroxyacetone phosphate + H+ + NADPH  (cytosol)
   Genes: E2348C_3857

41. Rhamnulose-1-phosphate aldolase, EC 4.1.2.19
   L-Rhamnulose 1-phosphate ⇌ Dihydroxyacetone phosphate + L-Lactaldehyde  (cytosol)
   Genes: E2348C_4207

42. lactaldehyde dehydrogenase, EC 1.2.1.22
   H2O + L-Lactaldehyde + NAD+ → 2 H+ + L-Lactate + NADH  (cytosol)
   Genes: E2348C_1553

43. lacaldehyde reductase (S-propane-1,2-diol forming), EC 1.1.1.77
   H+ + L-Lactaldehyde + NADH ⇌ (S)-Propane-1,2-diol + NAD+  (cytosol)
   Genes: E2348C_3066

44. Propanediol dehydratase, EC 4.2.1.28
   (S)-Propane-1,2-diol → H2O + Propanal  (cytosol)
   Genes: E2348C_2133 and E2348C_2132 and E2348C_2134

45. aldehyde dehydrogenase (propanal, NADP)
   H2O + NADP+ + Propanal → 2 H+ + NADPH + Propionate (n-C3:0)  (cytosol)
   Genes: E2348C_3837

46. acetate-CoA ligase (ADP-forming), EC 6.2.1.13
   ATP + CoA + Propionate (n-C3:0) → ADP + Phosphate + Propanoyl-CoA  (cytosol)
   Genes: E2348C_4392

47. 2-methylcitrate synthase, EC 2.3.3.5
   H2O + Oxaloacetate + Propanoyl-CoA → 2-Methylcitrate + CoA + H+  (cytosol)
   Genes: E2348C_0292

48. 2-methylcitrate dehydratase, EC 4.2.1.79
   2-Methylcitrate → cis-2-Methylaconitate + H2O  (cytosol)
   Genes: E2348C_0293

49. 2-methylisocitrate dehydratase, EC 4.2.1.99
   cis-2-Methylaconitate + H2O ⇌ methylisocitrate  (cytosol)
   Genes: E2348C_0121

50. methylisocitrate lyase, EC 4.1.3.30
   methylisocitrate ⇌ Pyruvate + Succinate  (cytosol)
   Genes: E2348C_0291

51. Propanoyl-CoA: succinate CoA-transferase, EC 2.8.3.1
   Propanoyl-CoA + Succinate → Propionate (n-C3:0) + Succinyl-CoA  (cytosol)
   Genes: scpC

52. Propionate kinase, EC 2.7.2.15
   ADP + Propanoyl phosphate ⇌ ATP + Propionate (n-C3:0)  (cytosol)
   Genes: E2348C_3405

53. Methylmalonyl-CoA mutase
   Succinyl-CoA → (S)-Methylmalonyl-CoA  (cytosol)
   Genes: scpC

54. Methylmalonyl CoA mutase, EC 5.4.99.2
   Succinyl-CoA → R Methylmalonyl CoA  (cytosol)
   Genes: scpC

55. Phosphate acetyltransferase, EC 2.3.1.222, 2.3.1.8
   Phosphate + Propanoyl-CoA → CoA + Propanoyl phosphate  (cytosol)
   Genes: E2348C_2437

56. S-Propane-1,2-diol facilitated transport
   (S)-Propane-1,2-diol [extracellular space] ⇌ (S)-Propane-1,2-diol [cytosol]
   Genes: E2348C_2129

57. adenosine hydrolase, EC 3.2.2.1, 3.2.2.7, 3.2.2.8
   Adenosine + H2O → Adenine + D-Ribose  (cytosol)
   Genes: E2348C_0030

58. ribokinase, EC 2.7.1.15
   ATP + D-Ribose → ADP + H+ + alpha-D-Ribose 5-phosphate  (cytosol)
   Genes: E2348C_4062

59. phosphopentomutase, EC 5.4.2, 5.4.2.2, 5.4.2.7
   alpha-D-Ribose 1-phosphate ⇌ alpha-D-Ribose 5-phosphate  (cytosol)
   Genes: E2348C_3624 or E2348C_4681

60. ribose 5-phosphate phosphatase
   H2O + alpha-D-Ribose 5-phosphate → Phosphate + D-Ribose  (cytosol)
   Genes: E2348C_0773

61. alcohol dehydrogenase (glycerol), EC 1.1.1.21, 1.1.1.72
   D-Glyceraldehyde + H+ + NADH ⇌ Glycerol + NAD+  (cytosol)
   Genes: E2348C_0303

62. Glycerol dehydrogenase, EC 1.1.1.6
   Glycerol + NAD+ → Dihydroxyacetone + H+ + NADH  (cytosol)
   Genes: E2348C_4258

63. Dihydroxyacetone phosphotransferase, EC 2.7.1.121
   Dihydroxyacetone + Phosphoenolpyruvate → Dihydroxyacetone phosphate + Pyruvate  (cytosol)
   Genes: E2348C_1324 and E2348C_1323 and E2348C_1322 and E2348C_2601 and E2348C_2602

64. glycerol kinase, EC 2.7.1.30
   ATP + Glycerol → ADP + Glycerol 3-phosphate + H+  (cytosol)
   Genes: E2348C_4230

65. glycerol-3-phosphatase, EC 3.1.3.2, 3.1.3.21
   Glycerol 3-phosphate + H2O → Glycerol + Phosphate  (cytosol)
   Genes: E2348C_0773

66. aldehyde dehydrogenase (butanal, NAD)
   Butanal + H2O + NAD+ → Butyrate (n-C4:0) + 2 H+ + NADH  (cytosol)

67. Acetyl-CoA:butyrate-CoA transferase, EC 2.8.3.8
   Acetyl-CoA + Butyrate (n-C4:0) → Acetate + Butanoyl-CoA  (cytosol)
   Genes: E2348C_2366 and E2348C_2367

68. Allose kinase, EC 2.7.1.55
   D-Allose + ATP → ADP + D-Allose 6-phosphate + H+  (cytosol)
   Genes: E2348C_4413

69. Allose 6-phosphate isomerase, EC 5.3.1.6
   D-Allose 6-phosphate ⇌ Allulose 6-phosphate  (cytosol)
   Genes: E2348C_4419

70. allantoate amidohydrolase, EC 3.5.3.9
   Allantoate + 2 H2O + 2 H+ → CO2 + 2 Ammonium + (-)-Ureidoglycolate  (cytosol)
   Genes: E2348C_0449

71. ureidoglycolate dehydrogenase, EC 1.1.1.154, 1.1.1.350
   NAD+ + (-)-Ureidoglycolate → H+ + NADH + Oxalureate  (cytosol)
   Genes: E2348C_0450

72. altronate hydrolase, EC 4.2.1.7
   D-Altronate → 2-Dehydro-3-deoxy-D-gluconate + H2O  (cytosol)
   Genes: E2348C_3384

73. 2-dehydro-3-deoxygluconokinase, EC 2.7.1.178, 2.7.1.45
   2-Dehydro-3-deoxy-D-gluconate + ATP → 2-Dehydro-3-deoxy-D-gluconate 6-phosphate + ADP + H+  (cytosol)
   Genes: E2348C_3768

74. L-arabinose isomerase, EC 5.3.1.4, 5.3.1.5
   L-Arabinose ⇌ L-Ribulose  (cytosol)
   Genes: E2348C_0063

75. L-ribulokinase (L-ribulose), EC 2.7.1.16
   ATP + L-Ribulose → ADP + H+ + L-Ribulose 5-phosphate  (cytosol)
   Genes: E2348C_0064

76. L-ribulose-phosphate 4-epimerase, EC 5.1.3.4
   L-Ribulose 5-phosphate ⇌ D-Xylulose 5-phosphate  (cytosol)
   Genes: E2348C_4521 or E2348C_3836 or E2348C_0062

77. L-ascorbate 6-phosphate lactonase, EC 3.1.1, 3.1.1.-
   L-ascorbate-6-phosphate + H2O → 3-keto-L-gulonate-6-phosphate + H+  (cytosol)
   Genes: E2348C_4515

78. 3-keto-L-gulonate 6-phosphate decarboxylase, EC 4.1.1.85
   3-keto-L-gulonate-6-phosphate + H+ → CO2 + L-Xylulose 5-phosphate  (cytosol)
   Genes: E2348C_4519 or E2348C_3834

79. L-xylulose 5-phosphate 3-epimerase, EC 5.-.-.-, 5.1.3.22
   L-Xylulose 5-phosphate → L-Ribulose 5-phosphate  (cytosol)
   Genes: E2348C_4520

80. Cytidine hydrolase, EC 3.2.2.3, 3.2.2.8
   Cytidine + H2O → Cytosine + D-Ribose  (cytosol)
   Genes: E2348C_2308 or E2348C_0544 or E2348C_0030

81. 2,3-diaminopropionate amonnia lyase, EC 4.3.1.15
   2,3-diaminopropionate + H2O → 2 Ammonium + Pyruvate  (cytosol)
   Genes: E2348C_3123

82. diacetylchitobiose-6-phosphate hydrolase
   diacetylchitobiose-6-phosphate + H2O → N-Acetyl-D-glucosamine 6-phosphate + N-Acetyl-D-glucosamine  (cytosol)
   Genes: E2348C_1862

83. 2-dehydro-3-deoxygalactonokinase, EC 2.7.1.178, 2.7.1.58
   2-Dehydro-3-deoxy-D-galactonate + ATP → 2-Dehydro-3-deoxy-D-galactonate 6-phosphate + ADP + H+  (cytosol)
   Genes: E2348C_4005

84. dihydropteridine reductase, EC 1.5.1.34
   6,7-Dihydropteridine + 3 H+ + NADPH → NADP+ + 5,6,7,8-tetrahydropteridine  (cytosol)
   Genes: E2348C_0478 Closed in the default model.

85. dihydropteridine reductase (NADH), EC 1.5.1.34
   6,7-Dihydropteridine + 3 H+ + NADH → NAD+ + 5,6,7,8-tetrahydropteridine  (cytosol)
   Genes: E2348C_0478 Closed in the default model.

86. 2,5-diketo-D-gluconate reductase
   2,5-diketo-D-gluconate + H+ + NADPH → 2-Dehydro-L-gulonate + NADP+  (cytosol)
   Genes: E2348C_0207 or E2348C_3298

87. 2-Dehydro-L-gulonate reductase to gluconate (NADH)
   2-Dehydro-L-gulonate + H+ + NADH → D-Gluconate + NAD+  (cytosol)
   Genes: E2348C_3805

88. gluconokinase, EC 2.7.1.12
   ATP + D-Gluconate → 6-Phospho-D-gluconate + ADP + H+  (cytosol)
   Genes: E2348C_3682

89. 2-Dehydro-L-gulonate reductase to gluconate (NADPH)
   2-Dehydro-L-gulonate + H+ + NADPH → D-Gluconate + NADP+  (cytosol)
   Genes: E2348C_3805

90. 2-dehydro-L-gulonate reductase (NADH)
   2-Dehydro-L-gulonate + H+ + NADH → L-Idonate + NAD+  (cytosol)
   Genes: E2348C_3805

91. 2-dehydro-L-gulonate reductase (NADPH)
   2-Dehydro-L-gulonate + H+ + NADPH → L-Idonate + NADP+  (cytosol)
   Genes: E2348C_3805

92. 2,5-diketo-D-gluconate reductase (NADH)
   2,5-diketo-D-gluconate + H+ + NADH → 5-Dehydro-D-gluconate + NAD+  (cytosol)
   Genes: E2348C_3805

93. 2,5-diketo-D-gluconate reductase (NADPH), EC 1.1.1, 1.1.1.215
   2,5-diketo-D-gluconate + H+ + NADPH → 5-Dehydro-D-gluconate + NADP+  (cytosol)
   Genes: E2348C_3805

94. 2,3 dioxo-L-gulonate reductase, EC 1.1.1.130
   2,3-Dioxo-L-gulonate + H+ + NADH → 3-Dehydro-L-gulonate + NAD+  (cytosol)
   Genes: E2348C_3827

95. 3-keto-L-gulonate kinase, EC 2.7.1.53
   3-Dehydro-L-gulonate + ATP → 3-keto-L-gulonate-6-phosphate + ADP + H+  (cytosol)
   Genes: E2348C_3833

96. D(-)-tartrate dehydratase, EC 4.2.1.81
   D-tartrate → H2O + Oxaloacetate  (cytosol)
   Genes: E2348C_1697

97. L-fucose isomerase, EC 5.3.1.3
   L-Fucose ⇌ L-fuculose  (cytosol)
   Genes: E2348C_3069

98. L-fuculokinase, EC 2.7.1.51
   ATP + L-fuculose → ADP + L-Fuculose 1-phosphate + H+  (cytosol)
   Genes: E2348C_3070

99. fructose-1-phosphate kinase, EC 2.7.1.56
   ATP + D-Fructose 1-phosphate → ADP + D-Fructose 1,6-bisphosphate + H+  (cytosol)
   Genes: E2348C_2314

100. glycerol-2-phosphate phosphatase, EC 3.1.3.19
   Glycerol 2-phosphate + H2O → Glycerol + Phosphate  (cytosol)
   Genes: E2348C_2816

101. glycerol 2-phosphate phosphatase (periplasmic), EC 3.1.3.19
   Glycerol 2-phosphate + H2O → Glycerol + Phosphate  (periplasm)
   Genes: E2348C_4379

102. galactarate dehydratase, EC 4.2.1.42
   D-Galactarate → 5-Dehydro-4-deoxy-D-glucarate + H2O  (cytosol)
   Genes: E2348C_3414

103. 5-dehydro-4-deoxyglucarate aldolase, EC 4.1.2.20
   5-Dehydro-4-deoxy-D-glucarate → 2-Hydroxy-3-oxopropanoate + Pyruvate  (cytosol)
   Genes: E2348C_3412

104. hydroxypyruvate isomerase, EC 5.3.1.22
   Hydroxypyruvate ⇌ 2-Hydroxy-3-oxopropanoate  (cytosol)
   Genes: E2348C_0442

105. tartronate semialdehyde reductase, EC 1.1.1, 1.1.1.60
   2-Hydroxy-3-oxopropanoate + H+ + NADH ⇌ (R)-Glycerate + NAD+  (cytosol)
   Genes: E2348C_0443 or E2348C_3411

106. L-galactonate oxidoreductase, EC 1.1.1.
   L-Galactonate + NAD+ → H+ + NADH + D-Tagaturonate  (cytosol)
   Genes: E2348C_4657

107. glucuronate isomerase (D-galacturonate), EC 5.3.1.12
   D-Galacturonate ⇌ D-Tagaturonate  (cytosol)
   Genes: E2348C_3385

108. tagaturonate reductase, EC 1.1.1.58
   D-Altronate + NAD+ ⇌ H+ + NADH + D-Tagaturonate  (cytosol)
   Genes: E2348C_1642

109. aldose-1-epimerase, EC 5.1.3.3
   beta D-Galactose → D-Galactose  (periplasm)
   Genes: E2348C_0633

110. a-galactosidase (melibiose), EC 3.2.1.22
   H2O + Melibiose → D-Galactose + D-Glucose  (cytosol)
   Genes: E2348C_4447

111. galactokinase, EC 2.7.1.6
   ATP + D-Galactose ⇌ ADP + alpha-D-Galactose 1-phosphate + H+  (cytosol)
   Genes: E2348C_2187 or E2348C_0634

112. glucarate dehydratase, EC 4.2.1.40
   D-Glucarate → 5-Dehydro-4-deoxy-D-glucarate + H2O  (cytosol)
   Genes: E2348C_3055 or E2348C_3054

113. Galactitol-1-phosphate dehydrogenase, EC 1.1.1.251, 1.1.1.
   Galactitol 1-phosphate + NAD+ ⇌ H+ + NADH + D-Tagatose 6-phosphate  (cytosol)
   Genes: E2348C_2236

114. Phosphofructokinase, EC 2.7.1.11, 2.7.1.144, 2.7.1.56
   ATP + D-Tagatose 6-phosphate → ADP + H+ + D-Tagatose 1,6-biphosphate  (cytosol)
   Genes: E2348C_4220

115. glucuronate isomerase (D-glucuronate), EC 5.3.1.12
   D-Glucuronate ⇌ D-Fructuronate  (cytosol)
   Genes: E2348C_3385

116. Mannonate oxidoreductase, EC 1.1.1.57
   D-Mannonate + NAD+ ⇌ D-Fructuronate + H+ + NADH  (cytosol)
   Genes: E2348C_4629

117. Hydroxypyruvate reductase (NADH), EC 1.1.1.26, 1.1.1.29, 1.1.1.81
   H+ + Hydroxypyruvate + NADH → (R)-Glycerate + NAD+  (cytosol)
   Genes: E2348C_1123 or E2348C_3805

118. Hydroxypyruvate reductase (NADPH), EC 1.1.1, 1.1.1.79, 1.1.1.81
   H+ + Hydroxypyruvate + NADPH → (R)-Glycerate + NADP+  (cytosol)
   Genes: E2348C_1123 or E2348C_3805

119. Acetyl-CoA:hexanoate-CoA transferase, EC 2.8.3.8
   Acetyl-CoA + Hexanoate (n-C6:0) → Acetate + Hexanoyl-CoA (n-C6:0CoA)  (cytosol)
   Genes: E2348C_2366 and E2348C_2367

120. b-galactosidase, EC 3.2.1.108, 3.2.1.23
   H2O + Lactose → D-Galactose + D-Glucose  (cytosol)
   Genes: E2348C_0299

121. b-galactosidase, EC 3.2.1.108, 3.2.1.23
   H2O + Lactose → D-Galactose + D-Glucose  (periplasm)
   Genes: E2348C_2279

122. Lyxose isomerase, EC 5.3.1.-
   L-Lyxose → L-Xylulose  (cytosol)
   Genes: E2348C_4208

123. L-xylulokinase, EC 2.7.1.53
   ATP + L-Xylulose → ADP + H+ + L-Xylulose 5-phosphate  (cytosol)
   Genes: E2348C_0064 or E2348C_3833

124. malate decarboxylating oxidoreductase (decarboxylating), EC 1.1.1.83
   D-Malate + NAD+ → CO2 + NADH + Pyruvate  (cytosol)
   Genes: dmlA

125. D-mannonate hydrolyase, EC 4.2.1.8
   D-Mannonate → 2-Dehydro-3-deoxy-D-gluconate + H2O  (cytosol)
   Genes: E2348C_4628

126. 2-Oxobutanoate formate lyase, EC 2.3.1, 2.3.1.54
   2-Oxobutanoate + CoA → Formate + Propanoyl-CoA  (cytosol)
   Genes: ((E2348C_0895 and E2348C_3404) and E2348C_2856) or (E2348C_0895 and E2348C_3404)

127. Formyl-CoA Transferase, EC 2.8.3.16
   Formyl-CoA + Oxalate ⇌ Formate + Oxalyl-CoA  (cytosol)
   Genes: E2348C_2567

128. Oxalyl-CoA decarboxylase, EC 4.1.1.8
   H+ + Oxalyl-CoA → CO2 + Formyl-CoA  (cytosol)
   Genes: E2348C_2566

129. Phosphoglycolate phosphatase, EC 3.1.3.18
   2-Phosphoglycolate + H2O → Glycolate + Phosphate  (cytosol)
   Genes: E2348C_3629

130. Glycolate oxidase
   Glycolate + Ubiquinone-8 → Glyoxylate + Ubiquinol-8  (cytosol)
   Genes: E2348C_3259 and E2348C_3257 and E2348C_3258

131. Glycolate oxidase
   Glycolate + Menaquinone 8 → Glyoxylate + Menaquinol 8  (cytosol)
   Genes: E2348C_3259 and E2348C_3257 and E2348C_3258

132. Glycolate oxidase
   2-Demethylmenaquinone 8 + Glycolate → 2-Demethylmenaquinol 8 + Glyoxylate  (cytosol)
   Genes: E2348C_3259 and E2348C_3257 and E2348C_3258

133. Phytase (periplasm)
   6 H2O + myo-Inositol hexakisphosphate → myo-Inositol + 6 Phosphate  (periplasm)
   Genes: E2348C_0965

134. phosphomannomutase, EC 5.4.2.8
   D-Mannose 1-phosphate ⇌ D-Mannose 6-phosphate  (cytosol)
   Genes: E2348C_2190

135. mannose 6-phosphate phosphatase
   H2O + D-Mannose 6-phosphate → D-Mannose + Phosphate  (cytosol)
   Genes: E2348C_0773

136. hexokinase (D-mannose:ATP), EC 2.7.1.1, 2.7.1.7
   ATP + D-Mannose → ADP + H+ + D-Mannose 6-phosphate  (cytosol)

137. phosphopentomutase 2 (deoxyribose), EC 5.4.2.7
   2-Deoxy-D-ribose 1-phosphate ⇌ 2-Deoxy-D-ribose 5-phosphate  (cytosol)
   Genes: E2348C_4681

138. deoxyribose-phosphate aldolase, EC 4.1.2.4
   2-Deoxy-D-ribose 5-phosphate → Acetaldehyde + Glyceraldehyde 3-phosphate  (cytosol)
   Genes: E2348C_4679

139. aldehyde dehydrogenase (acetaldehyde, NADP), EC 1.2.1.-, 1.2.1.4, 1.2.1.5
   Acetaldehyde + H2O + NADP+ → Acetate + 2 H+ + NADPH  (cytosol)
   Genes: E2348C_3837

140. ribose 1-phosphokinase
   ATP + alpha-D-Ribose 1-phosphate → ADP + H+ + D-Ribose 1,5-bisphosphate  (cytosol)

141. ribose-1,5-bisphosphokinase, EC 2.7.4.23
   ATP + D-Ribose 1,5-bisphosphate → ADP + 5-Phospho-alpha-D-ribose 1-diphosphate  (cytosol)
   Genes: E2348C_4423

142. ribose 5-phosphate phosphatase
   H2O + alpha-D-Ribose 5-phosphate → Phosphate + D-Ribose  (periplasm)
   Genes: E2348C_4379

143. L-rhamnose isomerase, EC 5.3.1.14
   L-Rhamnose ⇌ L-Rhamnulose  (cytosol)
   Genes: E2348C_4208

144. rhamnulokinase, EC 2.7.1.5
   ATP + L-Rhamnulose → ADP + H+ + L-Rhamnulose 1-phosphate  (cytosol)
   Genes: E2348C_4209

145. L(+)-tartrate dehydratase, EC 4.2.1.32
   L-tartrate → H2O + Oxaloacetate  (cytosol)
   Genes: E2348C_3354 and E2348C_3355

146. Taurine dioxygenase, EC 1.14.11.17
   2-Oxoglutarate + O2 + Taurine → Aminoacetaldehyde + CO2 + H+ + Sulfite + Succinate  (cytosol)
   Genes: E2348C_0308

147. alpha,alpha-trehalase (periplasm), EC 3.2.1.28
   H2O + Trehalose → 2 D-Glucose  (periplasm)
   Genes: E2348C_1321

148. UDP-N-acetyl-D-galactosamine pyrophosphohydrolase (periplasm), EC 3.6.1.45
   H2O + UDP-N-acetyl-D-galactosamine → N-Acetyl-D-galactosamine 1-phosphate + 2 H+ + UMP  (periplasm)
   Genes: E2348C_0415

149. N-acetyl-D-galactosamine 1-phosphatase (periplasm), EC 3.1.3.10
   N-Acetyl-D-galactosamine 1-phosphate + H2O → N-Acetyl-D-galactosamine + Phosphate  (periplasm)

150. UDP-N-acetyl-D-glucosamine pyrophosphohydrolase (periplasm), EC 3.6.1.45
   H2O + UDP-N-acetyl-D-glucosamine → N-Acetyl-D-glucosamine 1-phosphate + 2 H+ + UMP  (periplasm)
   Genes: E2348C_0415

151. N-acetyl-D-glucosamine 1-phosphatase (periplasm), EC 3.1.3.10
   N-Acetyl-D-glucosamine 1-phosphate + H2O → N-Acetyl-D-glucosamine + Phosphate  (periplasm)

152. UDPgalactose pyrophosphohydrolase, EC 3.6.1.45
   H2O + UDPgalactose → alpha-D-Galactose 1-phosphate + 2 H+ + UMP  (periplasm)
   Genes: E2348C_0415

153. D-galactose 1-phosphatase, EC 3.1.3.94
   alpha-D-Galactose 1-phosphate + H2O → D-Galactose + Phosphate  (periplasm)
   Genes: E2348C_1052

154. UDPglucose pyrophosphohydrolase, EC 3.6.1.45, 3.6.1.8, 3.6.1.9
   H2O + UDPglucose → D-Glucose 1-phosphate + 2 H+ + UMP  (periplasm)
   Genes: E2348C_0415

155. UDP-D-glucuronate pyrophosphohydrolase (periplasm)
   H2O + UDP-D-glucuronate → D-Glucuronate 1-phosphate + 2 H+ + UMP  (periplasm)
   Genes: E2348C_0415

156. Glucuronate 1-phosphate phosphatase (periplasm)
   D-Glucuronate 1-phosphate + H2O → D-Glucuronate + Phosphate  (periplasm)

157. Uridine hydrolase, EC 3.2.2.3
   H2O + Uridine → D-Ribose + Uracil  (cytosol)
   Genes: E2348C_2308 or E2348C_0544 or E2348C_0030

158. xylose isomerase, EC 5.3.1.5
   D-Xylose ⇌ D-Xylulose  (cytosol)
   Genes: E2348C_3817

159. xylulokinase, EC 2.7.1.17
   ATP + D-Xylulose → ADP + H+ + D-Xylulose 5-phosphate  (cytosol)
   Genes: E2348C_0064 or E2348C_3816

160. D Tagatose 1 phosphate kinase
   ATP + D-Tagatose-1-phosphate → ADP + H+ + D-Tagatose 1,6-biphosphate  (cytosol)
   Genes: E2348C_1852

161. chitobiose-6-phosphate hydrolase
   chitobiose-6-phosphate + H2O → N-Acetyl-D-glucosamine 6-phosphate + N-Acetyl-D-glucosamine  (cytosol)
   Genes: E2348C_1862 Closed in the default model.

162. sucrose hydrolase, EC 2.4.1.10, 2.4.1.4, 2.4.1.9
   H2O + Sucrose → D-Fructose + D-Glucose  (cytosol)
   Genes: E2348C_2556

163. L-fucose isomerase, EC 5.3.1.3
   D-Arabinose ⇌ D-Ribulose  (cytosol)
   Genes: E2348C_3069

164. Galactosamine-6-phosphate isomerase
   N Acetyl D galactosamine 6 phosphate → D-Tagatose 6-phosphate  (cytosol)
   Genes: E2348C_3427

165. 2,3-dehydroadipyl-CoA hydratase, EC 4.2.1.17
   2,3-dehydroadipyl-CoA + H2O → (3S)-3-Hydroxyadipyl-CoA  (cytosol)
   Genes: fadB or fadJ

Genes: E2348C_3805, E2348C_3833, E2348C_3476, E2348C_2965, E2348C_2045, E2348C_3823, E2348C_3154, E2348C_2366, E2348C_2367, E2348C_4392, E2348C_2613, E2348C_3497, E2348C_0030, E2348C_0559, E2348C_0303, E2348C_3837, E2348C_4413, E2348C_4419, E2348C_0449, E2348C_4414, E2348C_3384, E2348C_3661, E2348C_3495, E2348C_3494, E2348C_0063, E2348C_4515, E2348C_2308, E2348C_0544, E2348C_3123, E2348C_1862, E2348C_4005, E2348C_3768, E2348C_4004, E2348C_1324, E2348C_1323, E2348C_1322, E2348C_2601, E2348C_2602, E2348C_0478, E2348C_0207, E2348C_3298, E2348C_3827, E2348C_4679, E2348C_1697, E2348C_0773, E2348C_3069, E2348C_3070, E2348C_3004, E2348C_3067, E2348C_2567, E2348C_2314, E2348C_2816, E2348C_4379, E2348C_3857, E2348C_0560, E2348C_1052, E2348C_3414, E2348C_4657, E2348C_2187, E2348C_0634, E2348C_0633, E2348C_4447, E2348C_3412, E2348C_3055, E2348C_3054, E2348C_2236, E2348C_4258, E2348C_3259, E2348C_3257, E2348C_3258, E2348C_4230, E2348C_3682, E2348C_3385, E2348C_0330, E2348C_0442, E2348C_1123, E2348C_4519, E2348C_3834, E2348C_0299, E2348C_2279, E2348C_1553, E2348C_3066, E2348C_4208, E2348C_3846, dmlA, E2348C_1698, E2348C_4629, E2348C_0293, E2348C_0291, E2348C_0292, E2348C_0121, E2348C_0338, E2348C_3662, scpC, E2348C_4628, E2348C_0895, E2348C_3404, E2348C_2856, E2348C_2566, E2348C_4220, E2348C_3629, E2348C_2958, E2348C_0580, E2348C_0965, E2348C_2190, E2348C_3405, E2348C_3624, E2348C_4681, E2348C_2437, E2348C_4423, E2348C_4062, E2348C_0064, E2348C_4521, E2348C_3836, E2348C_0062, E2348C_4209, E2348C_4207, E2348C_1642, E2348C_3354, E2348C_3355, E2348C_0308, E2348C_3416, E2348C_3423, E2348C_2240, E2348C_2241, E2348C_4565, E2348C_2018, E2348C_2017, E2348C_3761, E2348C_1321, E2348C_0443, E2348C_3411, E2348C_0415, E2348C_0636, E2348C_0635, E2348C_0450, E2348C_4520, E2348C_3817, E2348C_3816, E2348C_1852, E2348C_2133, E2348C_2132, E2348C_2134, E2348C_2129, E2348C_2556, E2348C_3427, fadB, fadJ

Subsystem: Alternate Carbon Metabolism